A KEGG organism pathway
Organism: Klebsiella variicola KP5-1 (Prokaryotes > Bacteria > Enterobacteria > Klebsiella)
Derived from the reference map by orthology, which does not show that the pathway is active here.

Reactions
Trinitrotoluene => 4-Hydroxylamino-2,6-dinitrotoluene. Trinitrotoluene + 2 NADPH + 2 H+ <=> 4-Hydroxylamino-2,6-dinitrotoluene + 2 NADP+ + H2O (R08014, EC 1.-.-.-). Catalysed by nitroreductase: A593_18925; nitroreductase / dihydropteridine reductase: A593_17185; N-ethylmaleimide reductase: A593_20590, A593_24820.
Trinitrotoluene => 4-Hydroxylamino-2,6-dinitrotoluene. Trinitrotoluene + 2 NADH + 2 H+ <=> 4-Hydroxylamino-2,6-dinitrotoluene + 2 NAD+ + H2O (R08017, EC 1.-.-.-). Catalysed by nitroreductase: A593_18925; nitroreductase / dihydropteridine reductase: A593_17185; N-ethylmaleimide reductase: A593_20590, A593_24820.
Trinitrotoluene => 2-Hydroxylamino-4,6-dinitrotoluene. Trinitrotoluene + 2 NADH + 2 H+ <=> 2-Hydroxylamino-4,6-dinitrotoluene + 2 NAD+ + H2O (R08042, EC 1.-.-.-). Catalysed by nitroreductase: A593_18925; nitroreductase / dihydropteridine reductase: A593_17185; N-ethylmaleimide reductase: A593_20590, A593_24820.

Name of this pathway: Nitrotoluene degradation - Klebsiella variicola KP5-1
KEGG pathway kpk00633
Class: Metabolism > Xenobiotics biodegradation and metabolism
